Cardiolipin Biosynthesis CL(8:0/15:0/19:0/i-20:0) (SMP0677997)

Organism: Rattus norvegicus
Category: Metabolite Pathway / Metabolic
Propagated by homology from SMP0231755

Description
Cardiolipin (CL) is an important component of the inner mitochondrial membrane where it constitutes about 20% of the total lipid composition. It is essential for the optimal function of numerous enzymes that are involved in mitochondrial energy metabolism (Wikipedia). Cardiolipin biosynthesis occurs mainly in the mitochondria, but there also exists an alternative synthesis route for CDP-diacylglycerol that takes place in the endoplasmic reticulum. This second route may supplement this pathway. All membrane-localized enzymes are coloured dark green in the image. First, dihydroxyacetone phosphate (or glycerone phosphate) from glycolysis is used by the cytosolic enzyme glycerol-3-phosphate dehydrogenase [NAD(+)] to synthesize sn-glycerol 3-phosphate. Second, the mitochondrial outer membrane enzyme glycerol-3-phosphate acyltransferase esterifies an acyl-group to the sn-1 position of sn-glycerol 3-phosphate to form 1-acyl-sn-glycerol 3-phosphate (lysophosphatidic acid or LPA). Third, the enzyme 1-acyl-sn-glycerol-3-phosphate acyltransferase converts LPA into phosphatidic acid (PA or 1,2-diacyl-sn-glycerol 3-phosphate) by esterifying an acyl-group to the sn-2 position of the glycerol backbone. PA is then transferred to the inner mitochondrial membrane to continue cardiolipin synthesis. Fourth, magnesium-dependent phosphatidate cytidylyltransferase catalyzes the conversion of PA into CDP-diacylglycerol. Fifth, CDP-diacylglycerol--glycerol-3-phosphate 3-phosphatidyltransferase synthesizes phosphatidylglycerophosphate (PGP). Sixth, phosphatidylglycerophosphatase and protein-tyrosine phosphatase dephosphorylates PGP to form phosphatidylglycerol (PG). Last, cardiolipin synthase catalyzes the synthesis of cardiolipin by transferring a phosphatidyl group from a second CDP-diacylglycerol to PG. It requires a divalent metal cation cofactor.

References
PMID 15057822, PMID 22673903, PMID 15489334, PMID 15632090